One subsystem of Path2Models BMID000000141446, a genome-scale metabolic model of Yersinia pseudotuberculosis serotype O:1b (strain IP 31758): 24 reactions and 31 genes.
The model assigns no subsystems; reactions are grouped by the KEGG pathway of their KEGG reaction, so a group may be only a fragment of its pathway. Arrows are two-way because the pipeline did not curate directions.

reaction | equation | compartment | EC | gene rule | PMID
R03898 | H2O + citraconate(2-) <-> D-erythro-3-methylmalate(2-) | intracellular | 4.2.1.35 | YpsIP31758_3407 or YpsIP31758_3408 | -
(2R,3S)-3-methylmalate:NAD+ oxidoreductase | NADH(2-) + CO(2) + 2-oxobutanoate <-> D-erythro-3-methylmalate(2-) + NAD(+) | intracellular | 1.1.1.85, 1.1.1.n5 | YpsIP31758_3406 | -
3-Isopropylmalate:NAD+ oxidoreductase | H(+) + NADH(2-) + (2S)-2-isopropyl-3-oxosuccinate(2-) <-> NAD(+) + (2R,3S)-3-isopropylmalate(2-) | intracellular | 1.1.1.85 | YpsIP31758_3406 or MetaCyc_GH71_3493_MONOMER | -
3-Isopropylmalate hydro-lyase | (2R,3S)-3-isopropylmalate(2-) <-> 2-isopropylmaleate(2-) + H2O | intracellular | 4.2.1.33 | YpsIP31758_3407 or YpsIP31758_3408 or MetaCyc_GH71_3494_MONOMER or MetaCyc_GH71_3495_MONOMER | -
2-Isopropylmalate hydro-lyase | (2S)-2-isopropylmalate(2-) <-> 2-isopropylmaleate(2-) + H2O | intracellular | 4.2.1.33 | YpsIP31758_3407 or YpsIP31758_3408 or MetaCyc_GH71_3494_MONOMER or MetaCyc_GH71_3495_MONOMER | -
L-leucine:NAD+ oxidoreductase (deaminating) | H(+) + NADH(2-) + NH4(+) + 4-methyl-2-oxopentanoate <-> L-leucine zwitterion + H2O + NAD(+) | intracellular | 1.4.1.9 | YpsIP31758_0156 | -
L-Leucine:2-oxoglutarate aminotransferase | 4-methyl-2-oxopentanoate + L-glutamate <-> L-leucine zwitterion + 2-oxoglutarate | intracellular | 2.6.1.42, 2.6.1.6, 2.6.1.67 | YpsIP31758_0156 or MetaCyc_GH71_162_MONOMER | -
L-Valine:2-oxoglutarate aminotransferase | 3-methyl-2-oxobutanoate + L-glutamate <-> L-valine zwitterion + 2-oxoglutarate | intracellular | 2.6.1.42, 2.6.1.6 | YpsIP31758_0156 or YpsIP31758_1450 or YpsIP31758_4140 or MetaCyc_GH71_162_MONOMER | -
L-Isoleucine:2-oxoglutarate aminotransferase | 2-oxoglutarate + L-isoleucine zwitterion <-> (S)-3-methyl-2-oxovalerate + L-glutamate | intracellular | 2.6.1.42, 2.6.1.67 | YpsIP31758_0156 or MetaCyc_GH71_162_MONOMER | -
(R)-2,3-Dihydroxy-3-methylpentanoate hydro-lyase | H2O + (S)-3-methyl-2-oxovalerate <-> (2R,3R)-2,3-dihydroxy-3-methylpentanoate | intracellular | 4.2.1.9 | YpsIP31758_0157 or MetaCyc_GH71_163_MONOMER | -
(R)-2,3-Dihydroxy-3-methylpentanoate:NADP+ oxidoreductase (isomerizing) | H(+) + (R)-3-hydroxy-3-methyl-2-oxopentanoate + NADPH <-> (2R,3R)-2,3-dihydroxy-3-methylpentanoate + NADP(+) | intracellular | 1.1.1.86 | YpsIP31758_0163 | -
(R)-2,3-Dihydroxy-3-methylbutanoate:NADP+ oxidoreductase (isomerizing) | H(+) + 3-hydroxy-3-methyl-2-oxobutanoate + NADPH <-> NADP(+) + 2,3-dihydroxy-3-methylbutanoate | intracellular | 1.1.1.86 | YpsIP31758_0163 | -
2,3-Dihydroxy-3-methylbutanoate hydro-lyase | 2,3-dihydroxy-3-methylbutanoate <-> H2O + 3-methyl-2-oxobutanoate | intracellular | 4.2.1.9 | YpsIP31758_0157 or MetaCyc_GH71_163_MONOMER | -
acetyl-CoA:3-methyl-2-oxobutanoate C-acetyltransferase (thioester-hydrolysing, carboxymethyl-forming) | H2O + acetyl-CoA(4-) + 3-methyl-2-oxobutanoate <-> H(+) + CoA + (2S)-2-isopropylmalate(2-) | intracellular | 2.3.3.13, 4.1.3.12 | YpsIP31758_3405 or MetaCyc_GH71_3492_MONOMER | -
L-Valine:pyruvate aminotransferase | 3-methyl-2-oxobutanoate + L-alanine zwitterion <-> L-valine zwitterion + pyruvate | intracellular | 2.6.1.66 | YpsIP31758_1450 or YpsIP31758_4140 or YpsIP31758_0156 or MetaCyc_GH71_4248_MONOMER | -
pyruvate:2-oxobutanoate acetaldehydetransferase (decarboxylating) | H(+) + 2-oxobutanoate + pyruvate <-> (S)-2-hydroxy-2-ethyl-3-oxobutanoate + CO(2) | intracellular | 2.2.1.6, 4.1.3.18 | YpsIP31758_0154 or YpsIP31758_0155 or YpsIP31758_1838 or YpsIP31758_1839 or YpsIP31758_3400 or YpsIP31758_3401 or MetaCyc_GH71_1883_MONOMER or MetaCyc_GH71_160_MONOMER or MetaCyc_GH71_161_MONOMER or MetaCyc_GH71_1884_MONOMER or MetaCyc_GH71_3488_MONOMER or MetaCyc_GH71_3489_MONOMER | -
(S)-2-Aceto-2-hydroxybutanoate:NADP+ oxidoreductase (isomerizing) | (S)-2-hydroxy-2-ethyl-3-oxobutanoate <-> (R)-3-hydroxy-3-methyl-2-oxopentanoate | intracellular | 1.1.1.86, 5.4.99.3 | YpsIP31758_0163 | -
pyruvate:pyruvate acetaldehydetransferase (decarboxylating) | H(+) + 2 pyruvate <-> CO(2) + 2-acetyllactate | intracellular | 2.2.1.6, 4.1.3.18 | YpsIP31758_0154 or YpsIP31758_0155 or YpsIP31758_1838 or YpsIP31758_1839 or YpsIP31758_3400 or YpsIP31758_3401 or MetaCyc_GH71_1883_MONOMER or MetaCyc_GH71_160_MONOMER or MetaCyc_GH71_161_MONOMER or MetaCyc_GH71_1884_MONOMER or MetaCyc_GH71_3488_MONOMER or MetaCyc_GH71_3489_MONOMER | -
2-Acetolactate methylmutase | 3-hydroxy-3-methyl-2-oxobutanoate <-> 2-acetyllactate | intracellular | 1.1.1.86, 5.4.99.3 | YpsIP31758_0163 | -
R01652 | H(+) + (2S)-2-isopropyl-3-oxosuccinate(2-) <-> CO(2) + 4-methyl-2-oxopentanoate | intracellular | 1.1.1.85 | YpsIP31758_3406 | -
L-Valine:NAD+ oxidoreductase(deaminating) | H(+) + NADH(2-) + NH4(+) + 3-methyl-2-oxobutanoate <-> L-valine zwitterion + H2O + NAD(+) | intracellular | 1.4.1.23, 1.4.1.9 | YpsIP31758_0156 or YpsIP31758_1450 or YpsIP31758_4140 | -
L-Isoleucine:NAD+ oxidoreductase(deaminating) | H2O + L-isoleucine zwitterion + NAD(+) <-> H(+) + NADH(2-) + NH4(+) + (S)-3-methyl-2-oxovalerate | intracellular | 1.4.1.9 | YpsIP31758_0156 | -
L-threonine ammonia-lyase (2-oxobutanoate-forming) | NH4(+) + 2-oxobutanoate <-> L-threonine zwitterion | intracellular | 4.3.1.19 | YpsIP31758_0158 or YpsIP31758_4146 or MetaCyc_GH71_164_MONOMER | -
(R)-2-Methylmalate hydro-lyase | H2O + citraconate(2-) <-> D-citramalate(2-) | intracellular | 4.2.1.35 | YpsIP31758_3407 or YpsIP31758_3408 | -

Subsystem: Valine, leucine and isoleucine biosynthesis